Butanoate metabolism in Parageobacillus thermoglucosidasius
Subsystem of Parageobacillus thermoglucosidasius NCIMB 11955 genome-scale model (biosustain/p-thermo), a genome-scale metabolic model of Parageobacillus thermoglucosidasius. It holds 9 reactions and 24 genes.
The model file names no subsystems; reactions are grouped by the subsystem or pathway that their identifiers have in BiGG, VMH, KEGG or MetaCyc, so a group may be only a fragment of its pathway.

reaction | equation | compartment | EC | gene rule | PMID
butanal:NAD+ oxidoreductase (CoA-acylating) | Butanal + CoA + NAD+ → Butanoyl-CoA + NADH | cytosol | 1.2.1.57 | RTMO04740 or RTMO01253 or RTMO01888 or RTMO02838 or RTMO03546 | -
butanoyl-CoA:phosphate butanoyltransferase | Butanoylphosphate + CoA ⇌ Butanoyl-CoA + Orthophosphate | cytosol | 2.3.1.19 | RTMO01155 | -
butanal:NADP+ oxidoreductase (CoA-acylating) | Butanal + CoA + NADP+ → Butanoyl-CoA + NADPH | cytosol | 1.2.1.57 | RTMO02838 | -
Butanal dehydrogenase (NADPH) | Butanal + H+ + NADPH → 1-Butanol + NADP+ | cytosol | 1.1.1.- | RTMO05835 or RTMO01107 or RTMO02261 or RTMO05629 or RTMO00898 or RTMO01041 or RTMO01643 or RTMO02259 or RTMO05158 or RTMO02260 or RTMO05206 or RTMO03137 or RTMO02838 or RTMO02545 | -
ATP:butanoate 1-phosphotransferase | ATP + Butanoic acid ⇌ ADP + Butanoylphosphate | cytosol | 2.7.2.7 | RTMO12345 | -
(R,R)-Butane-2,3-diol:NAD+ oxidoreductase | NAD+ + (R,R)-Butane-2,3-diol; (R,R)-2,3-Butanediol ⇌ (R)-Acetoin + H+ + NADH | cytosol | 1.1.1.4 | G_RTMO05990 [RTMO05990] | -
(R)-Acetoin:NAD+ oxidoreductase | (R)-Acetoin + NAD+ ⇌ Diacetyl + H+ + NADH | cytosol | 1.1.1.303 | G_RTMO05991 [RTMO05991] | -
Acetolactate to Diacetyl | Acceptor + (S)-2-Acetolactate → CO2 + Diacetyl + Hydrogen-acceptor | cytosol | - | G_RTMO05993 [RTMO05993] | -
HCO3 equilibration reaction | CO2 + H2O ⇌ H+ + HCO3- | cytosol | 4.2.1.1 | G_RTMO06048 [RTMO06048] | -

Genes: RTMO04740, RTMO01253, RTMO01888, RTMO02838, RTMO03546, RTMO01155, RTMO05835, RTMO01107, RTMO02261, RTMO05629, RTMO00898, RTMO01041, RTMO01643, RTMO02259, RTMO05158, RTMO02260, RTMO05206, RTMO03137, RTMO02545, RTMO12345, G_RTMO05990, G_RTMO05991, G_RTMO05993, G_RTMO06048